# Shigellosis - Klebsiella pneumoniae subsp. pneumoniae MGH 78578 (serotype K52)
KEGG pathway kpn05131
Organism: Klebsiella pneumoniae subsp. pneumoniae MGH 78578 (serotype K52) (Prokaryotes > Bacteria > Enterobacteria > Klebsiella)
Derived from the reference map by orthology, which does not show that the pathway is active here.
Class: Human Diseases > Infectious disease: bacterial

Shigellosis, or bacillary dysentery, is an intestinal infection caused by Shigella, a genus of enterobacteria. Shigella are potential food-borne pathogens that are capable of colonizing the intestinal epithelium by exploiting epithelial-cell functions and circumventing the host innate immune response. During basolateral entry into the host-cell cytoplasm, Shigella deliver a subset of effectors into the host cells through the type III secretion system. The effectors induce membrane ruffling through the stimulation of the Rac1-WAVE-Arp2/3 pathway, enabling bacterial entry into the epithelial cells. During multiplication within the cells, Shigella secrete another subset of effectors. VirG induces actin polymerization at one pole of the bacteria, allowing the bacteria to spread intracellularly and to infect adjacent cells. OspF, OspG and IpaH(9.8) downregulate the production of proinflammatory cytokines such as IL-8, helping bacteria circumvent the innate immune response.

[Genes]
- stbA (KPN_00266): putative fimbriae; major subunit [K07345]
- KPN_00275: fimbrial subunit [K07345]
- KPN_00491: putative fimbrial-like protein [K07345]
- KPN_00494: putative fimbrial biogenesis outer membrane usher protein [K07345]
- KPN_01670: fimbrial protein [K07345]
- KPN_01673: putative fimbrial-like protein [K07345]
- fimA (KPN_02984): major type 1 subunit fimbrin (pilin) [K07345]
- fim (KPN_02987): putative fimbrial-like protein [K07345]
- fim (KPN_02990): putative fimbrial-like protein [K07345]
- KPN_03275: putative fimbrial-like protein [K07345]
- KPN_03276: putative fimbrial-like protein [K07345]
- KPN_03279: putative fimbrial-like protein [K07345]
- fimA (KPN_03287): major type 1 subunit fimbrin (pilin) [K07345]
- fim (KPN_03407): putative fimbrial-like protein [K07345]
- KPN_04471: putative fimbrial-like protein [K07345]
- KPN_04539: putative fimbrial-like protein [K07345]
